Pseudomonas_aeruginosa_M55212_SEED_model (liaochen1988/Source_code_for_Pseudomonas_Metabolomics_Paper): Taurine and hypotaurine metabolism
Organism: Pseudomonas aeruginosa
5 reactions and 9 genes.
The model file names no subsystems; reactions are grouped by the subsystem or pathway that their identifiers have in BiGG, VMH, KEGG or MetaCyc, so a group may be only a fragment of its pathway.

1. ATP:acetate phosphotransferase, EC 2.7.2.1, 2.7.2.15
   ATP + Acetate <-> ADP + Acetylphosphate  (cytosol_0)
   Genes: fig|287.6624.peg.3563 or fig|287.6624.peg.2852 or fig|287.6624.peg.980

2. acetyl CoA phosphate acetyltransferase, EC 2.3.1.8
   Phosphate + Acetyl-CoA <-> CoA + Acetylphosphate  (cytosol_0)
   Genes: fig|287.6624.peg.979 or fig|287.6624.peg.3562

3. acetyl phosphate sulfite S acetyltransferase acyl phosphate hydrolysing 2 oxoethyl forming, EC 2.3.3.15
   Phosphate + Sulfoacetaldehyde <-> Sulfite + Acetylphosphate  (cytosol_0)
   Genes: fig|287.6624.peg.3495

4. L-arginine:taurine amidinotransferase, EC 2.1.4.1
   L-Arginine + Taurine <-> Ornithine + Taurocyamine  (cytosol_0)
   Genes: fig|287.6624.peg.2433

5. Taurine, 2-oxoglutarate:O2 oxidoreductase (sulfite-forming), EC 1.14.11.17
   O2 + 2-Oxoglutarate + Taurine -> CO2 + Succinate + Sulfite + Aminoacetaldehyde  (cytosol_0)
   Genes: fig|287.6624.peg.1161 or fig|287.6624.peg.5186